Cardiolipin Biosynthesis CL(a-13:0/a-17:0/i-15:0/a-25:0)[rac] (SMP0418851)

Organism: Mus musculus
Category: Metabolite Pathway / Metabolic

Reactions among these elements:
1. Dihydroxyacetone phosphate + NADH => Glycerol 3-phosphate + NAD; catalysed by Glycerol-3-phosphate dehydrogenase [NAD(+)], cytoplasmic (Gpd1)
2. Anteisotridecanoyl-CoA + Glycerol 3-phosphate => Coenzyme A + LysoPA(a-13:0/0:0); catalysed by Glycerol-3-phosphate acyltransferase
3. LysoPA(a-13:0/0:0) + Anteisoheptadecanoyl-CoA => PA(a-13:0/a-17:0) + Coenzyme A; catalysed by 1-Acyl-sn-glycerol-3-phosphate acyltransferase epsilon
4. Cytidine triphosphate + PA(a-13:0/a-17:0) => Pyrophosphate + CDP-DG(a-13:0/a-17:0); catalysed by Phosphatidate cytidylyltransferase 2
5. CDP-DG(a-13:0/a-17:0) + Glycerol 3-phosphate => PGP(a-13:0/a-17:0) + Cytidine monophosphate; catalysed by CDP-diacylglycerol--glycerol-3-phosphate 3-phosphatidyltransferase, mitochondrial

Proteins:
Glycerol-3-phosphate dehydrogenase [NAD(+)], cytoplasmic (Gpd1, P13707); Glycerol-3-phosphate dehydrogenase [NAD(+)], cytoplasmic (Gpd1, Q5DTS5); 1-Acyl-sn-glycerol-3-phosphate acyltransferase epsilon (Agpat5, Q9D1E8); 1-acyl-sn-glycerol-3-phosphate acyltransferase epsilon (Agpat5, Q8CGN6); Phosphatidate cytidylyltransferase 2 (Cds2, Q99L43); Phosphatidate cytidylyltransferase 2 (Cds2, Q6NSU1); CDP-diacylglycerol--glycerol-3-phosphate 3-phosphatidyltransferase, mitochondrial (Pgs1, Q8BHF7); CDP-diacylglycerol--glycerol-3-phosphate 3-phosphatidyltransferase, mitochondrial (Pgs1, Q8R4R7); Phosphatidylglycerophosphatase and protein-tyrosine phosphatase 1 (Ptpmt1, Q66GT5); Phosphatidylglycerophosphatase and protein-tyrosine phosphatase 1 (Ptpmt1, Q9D622); Glycerol-3-phosphate acyltransferase; Cardiolipin synthase

Genes in the diagram:
Gpam, Crls1

Metabolites:
Anteisoheptadecanoyl-CoA; Anteisotridecanoyl-CoA; CDP-DG(a-13:0/a-17:0); CDP-DG(i-15:0/a-25:0); Coenzyme A; Cytidine monophosphate; Cytidine triphosphate; Dihydroxyacetone phosphate; Glycerol 3-phosphate; Hydrogen Ion; LysoPA(a-13:0/0:0); NAD; NADH; PA(a-13:0/a-17:0); PG(16:0/16:0); PGP(a-13:0/a-17:0); Phosphate; Pyrophosphate; Water

Description:
Cardiolipin (CL) is an important component of the inner mitochondrial membrane where it constitutes about 20% of the total lipid composition. It is essential for the optimal function of numerous enzymes that are involved in mitochondrial energy metabolism (Wikipedia). Cardiolipin biosynthesis occurs mainly in the mitochondria, but there also exists an alternative synthesis route for CDP-diacylglycerol that takes place in the endoplasmic reticulum. This second route may supplement this pathway. All membrane-localized enzymes are coloured dark green in the image. First, dihydroxyacetone phosphate (or glycerone phosphate) from glycolysis is used by the cytosolic enzyme glycerol-3-phosphate dehydrogenase [NAD(+)] to synthesize sn-glycerol 3-phosphate. Second, the mitochondrial outer membrane enzyme glycerol-3-phosphate acyltransferase esterifies an acyl-group to the sn-1 position of sn-glycerol 3-phosphate to form 1-acyl-sn-glycerol 3-phosphate (lysophosphatidic acid or LPA). Third, the enzyme 1-acyl-sn-glycerol-3-phosphate acyltransferase converts LPA into phosphatidic acid (PA or 1,2-diacyl-sn-glycerol 3-phosphate) by esterifying an acyl-group to the sn-2 position of the glycerol backbone. PA is then transferred to the inner mitochondrial membrane to continue cardiolipin synthesis. Fourth, magnesium-dependent phosphatidate cytidylyltransferase catalyzes the conversion of PA into CDP-diacylglycerol. Fifth, CDP-diacylglycerol--glycerol-3-phosphate 3-phosphatidyltransferase synthesizes phosphatidylglycerophosphate (PGP). Sixth, phosphatidylglycerophosphatase and protein-tyrosine phosphatase dephosphorylates PGP to form phosphatidylglycerol (PG). Last, cardiolipin synthase catalyzes the synthesis of cardiolipin by transferring a phosphatidyl group from a second CDP-diacylglycerol to PG. It requires a divalent metal cation cofactor.

References:
PMID 3027100, PMID 3755721, PMID 3015943, PMID 1721057, PMID 16682971, PMID 16141072